One subsystem of Lactobacillus gallinarum strain An101 (Tjmoutinho/Lactobacillus), a genome-scale metabolic model of Lactobacillus gallinarum: 44 reactions and 30 genes.
The model file names no subsystems; reactions are grouped by the subsystem or pathway that their identifiers have in BiGG, VMH, KEGG or MetaCyc, so a group may be only a fragment of its pathway.

1. ATP phosphohydrolase (protein-secreting), EC 3.6.1.15, 3.6.1.3, 3.6.1.5
   H2O + ATP -> ADP + Phosphate + H+  (cytosol)
   Genes: 52242_._8_._peg_._365

2. guanosine-3',5'-bis(diphosphate) 3'-diphosphohydrolase, EC 3.1.7.2
   H2O + Guanosine 3',5'-bis(diphosphate) -> PPi + GDP  (cytosol)
   Genes: 52242_._8_._peg_._1919

3. ATP:AMP phosphotransferase, EC 2.7.4.3
   ATP + AMP + H+ <-> 2 ADP  (cytosol)
   Genes: 52242_._8_._peg_._1425

4. 2'-Deoxyguanosine 5'-triphosphate:oxydized-thioredoxin 2'-oxidoreductase, EC 1.17.4.2
   GTP + trdrd -> H2O + dGTP + trdox  (cytosol)
   Genes: 52242_._8_._peg_._633

5. Adenosine 5'-monophosphate phosphohydrolase, EC 3.1.3.5
   H2O + AMP -> Phosphate + Adenosine  (cytosol)
   Genes: 52242_._8_._peg_._501

6. Adenosine ribohydrolase, EC 3.2.2.1, 3.2.2.7, 3.2.2.8
   H2O + Adenosine <-> D-Ribose + Adenine  (cytosol)
   Genes: 52242_._8_._peg_._1157

7. Xanthosine ribohydrolase, EC 3.2.2.1, 3.2.2.8
   H2O + Xanthosine <-> D-Ribose + XAN  (cytosol)
   Genes: 52242_._8_._peg_._1157

8. Inosine ribohydrolase, EC 3.2.2.1, 3.2.2.2, 3.2.2.8
   H2O + Inosine <-> D-Ribose + HYXN  (cytosol)
   Genes: 52242_._8_._peg_._1157

9. Guanosine ribohydrolase, EC 3.2.2.1, 3.2.2.8
   H2O + Guanosine <-> D-Ribose + Guanine  (cytosol)
   Genes: 52242_._8_._peg_._1157

10. GMP:diphosphate 5-phospho-alpha-D-ribosyltransferase, EC 2.4.2.22, 2.4.2.7, 2.4.2.8
   PRPP + Guanine -> PPi + H+ + GMP  (cytosol)
   Genes: 52242_._8_._peg_._18 or 52242_._8_._peg_._422 or 52242_._8_._peg_._954

11. inosine-5'-phosphate:NADP+ oxidoreductase (aminating), EC 1.6.6.8, 1.7.1.7
   NADPH + 2 H+ + GMP -> NADP + NH3 + IMP  (cytosol)
   Genes: 52242_._8_._peg_._1613

12. IMP:L-aspartate ligase (GDP-forming), EC 6.3.4.4
   GTP + L-Aspartate + IMP -> Phosphate + GDP + 2 H+ + Adenylosuccinate  (cytosol)
   Genes: 52242_._8_._peg_._1614

13. N6-(1,2-dicarboxyethyl)AMP AMP-lyase (fumarate-forming), EC 4.3.2.2
   Adenylosuccinate <-> AMP + Fumarate  (cytosol)
   Genes: 52242_._8_._peg_._1615 or 52242_._8_._peg_._1615

14. 1-(5'-Phosphoribosyl)-5-amino-4-(N-succinocarboxamide)-imidazole AMP-lyase, EC 4.3.2.2
   SAICAR <-> H+ + Fumarate + AICAR  (cytosol)
   Genes: 52242_._8_._peg_._1615 or 52242_._8_._peg_._1615

15. Inosine 5'-monophosphate phosphohydrolase, EC 3.1.3.5, 3.1.3.99
   H2O + IMP -> Phosphate + Inosine  (cytosol)
   Genes: 52242_._8_._peg_._501

16. IMP:NAD+ oxidoreductase, EC 1.1.1.205
   H2O + NAD + IMP <-> NADH + H+ + XMP  (cytosol)
   Genes: 52242_._8_._peg_._841

17. Xanthosine 5'-phosphate phosphohydrolase, EC 3.1.3.5
   H2O + XMP -> Phosphate + Xanthosine  (cytosol)
   Genes: 52242_._8_._peg_._501

18. Guanosine 5'-monophosphate phosphohydrolase, EC 3.1.3.5
   H2O + GMP -> Phosphate + Guanosine  (cytosol)
   Genes: 52242_._8_._peg_._501

19. ATP:GMP phosphotransferase, EC 2.7.4.8
   ATP + H+ + GMP <-> ADP + GDP  (cytosol)
   Genes: 52242_._8_._peg_._1676 or 52242_._8_._peg_._1676

20. Guanine aminohydrolase, EC 3.5.4.3
   H2O + H+ + Guanine -> NH3 + XAN  (cytosol)
   Genes: 52242_._8_._peg_._351

21. XMP:pyrophosphate phosphoribosyltransferase, EC 2.4.2.22, 2.4.2.8
   PRPP + XAN -> PPi + H+ + XMP  (cytosol)
   Genes: (52242_._8_._peg_._18 or 52242_._8_._peg_._422 or 52242_._8_._peg_._954) or 52242_._8_._peg_._1383

22. IMP:diphosphate phospho-D-ribosyltransferase, EC 2.4.2.8
   PRPP + HYXN -> PPi + H+ + IMP  (cytosol)
   Genes: 52242_._8_._peg_._18 or 52242_._8_._peg_._422 or 52242_._8_._peg_._954

23. AMP:diphosphate phospho-D-ribosyltransferase, EC 2.4.2.7, 2.4.2.8
   PRPP + Adenine -> PPi + AMP + H+  (cytosol)
   Genes: 52242_._8_._peg_._1824

24. ATP:adenosine 5'-phosphotransferase, EC 2.7.1.20, 2.7.1.74
   ATP + Adenosine <-> ADP + AMP + H+  (cytosol)
   Genes: 52242_._8_._peg_._2022

25. Adenosine aminohydrolase, EC 3.5.4.4
   H2O + H+ + Adenosine -> NH3 + Inosine  (cytosol)
   Genes: 52242_._8_._peg_._351

26. ADPribose ribophosphohydrolase, EC 3.6.1.-, 3.6.1.13, 3.6.1.21
   H2O + ADPribose -> AMP + 2 H+ + ribose-5-phosphate  (cytosol)
   Genes: 52242_._8_._peg_._1204

27. 5-Phospho-D-ribosylamine:glycine ligase (ADP-forming), EC 6.3.4.13
   ATP + Glycine + 5-Phosphoribosylamine -> ADP + Phosphate + H+ + GAR  (cytosol)
   Genes: 52242_._8_._peg_._2033

28. 2'-Deoxyadenosine 5'-diphosphate:oxidized-thioredoxin 2'-oxidoreductase, EC 1.17.4.1
   ADP + trdrd -> H2O + dADP + trdox  (cytosol)
   Genes: 52242_._8_._peg_._2127 and 52242_._8_._peg_._2128

29. ATP:dAMP phosphotransferase, EC 2.7.4.11, 2.7.4.3
   ATP + H+ + dAMP <-> ADP + dADP  (cytosol)
   Genes: 52242_._8_._peg_._1425

30. ATP:GTP 3'-diphosphotransferase, EC 2.7.6.5
   ATP + GTP <-> AMP + 2 H+ + Guanosine 5'-triphosphate,3'-diphosphate  (cytosol)
   Genes: 52242_._8_._peg_._1919 or (52242_._8_._peg_._487 or 52242_._8_._peg_._680)

31. ATP diphosphate-lyase (cyclizing; 3',5'-cyclic-AMP-forming), EC 4.6.1.1
   ATP -> PPi + H+ + cAMP  (cytosol)
   Genes: 52242_._8_._peg_._679 or 52242_._8_._peg_._679

32. 2',3'-Cyclic AMP 3'-nucleotidohydrolase, EC 3.1.4.16
   H2O + 2',3'-Cyclic AMP -> H+ + 3'-AMP  (cytosol)
   Genes: 52242_._8_._peg_._1939

33. 2',3'-Cyclic GMP 3'-nucleotidohydrolase, EC 3.1.4.16
   H2O + 2',3'-Cyclic GMP -> H+ + Gp  (cytosol)
   Genes: 52242_._8_._peg_._1939

34. 2'-Deoxyguanosine 5'-diphosphate:oxidized-thioredoxin 2'-oxidoreductase, EC 1.17.4.1
   GDP + trdrd -> H2O + dGDP + trdox  (cytosol)
   Genes: 52242_._8_._peg_._2127 and 52242_._8_._peg_._2128

35. ATP:(d)GMP phosphotransferase, EC 2.7.4.12, 2.7.4.8
   ATP + H+ + dGMP <-> ADP + dGDP  (cytosol)
   Genes: 52242_._8_._peg_._1676 or 52242_._8_._peg_._1676

36. ATP:carbamate phosphotransferase, EC 2.7.2.2
   ATP + CO2 + NH3 <-> ADP + 2 H+ + Carbamoylphosphate  (cytosol)
   Genes: 52242_._8_._peg_._1834

37. 5-Hydroxyisourate amidohydrolase, EC 3.5.2.17
   H2O + 5-Hydroxyisourate -> H+ + 5-Hydroxy-2-oxo-4-ureido-2,5-dihydro-1H-imidazole-5-carboxylate  (cytosol)
   Genes: 52242_._8_._peg_._1642

38. rxn04457
   5-Hydroxy-2-oxo-4-ureido-2,5-dihydro-1H-imidazole-5-carboxylate -> CO2 + (R)-Allantoin  (cytosol)

39. 2'-Deoxyadenosine 5'-triphosphate:oxydized-thioredoxin 2'-oxidoreductase, EC 1.17.4.2
   ATP + trdrd -> H2O + dATP + trdox  (cytosol)
   Genes: 52242_._8_._peg_._633

40. 2'-Deoxyguanosine 5'-monophosphate phosphohydrolase, EC 3.1.3.5
   H2O + dGMP -> Phosphate + Deoxyguanosine  (cytosol)
   Genes: 52242_._8_._peg_._501

41. ATP:deoxyguanosine 5'-phosphotransferase, EC 2.7.1.113
   ATP + Deoxyguanosine <-> ADP + H+ + dGMP  (cytosol)
   Genes: ((52242_._8_._peg_._204 or 52242_._8_._peg_._205) and (52242_._8_._peg_._204 or 52242_._8_._peg_._205)) or (52242_._8_._peg_._204 or 52242_._8_._peg_._205)

42. ATP:deoxyadenosine 5'-phosphotransferase, EC 2.7.1.76
   ATP + Deoxyadenosine <-> ADP + H+ + dAMP  (cytosol)
   Genes: (52242_._8_._peg_._204 or 52242_._8_._peg_._205) and (52242_._8_._peg_._204 or 52242_._8_._peg_._205)

43. 2'-Deoxyadenosine 5'-monophosphate phosphohydrolase, EC 3.1.3.5
   H2O + dAMP -> Phosphate + Deoxyadenosine  (cytosol)
   Genes: 52242_._8_._peg_._501

44. Deoxyadenosine aminohydrolase, EC 3.5.4.4
   H2O + H+ + Deoxyadenosine -> NH3 + Deoxyinosine  (cytosol)
   Genes: 52242_._8_._peg_._351

Genes: 52242_._8_._peg_._18, 52242_._8_._peg_._422, 52242_._8_._peg_._954, 52242_._8_._peg_._365, 52242_._8_._peg_._1615, 52242_._8_._peg_._1919, 52242_._8_._peg_._1613, 52242_._8_._peg_._1425, 52242_._8_._peg_._501, 52242_._8_._peg_._633, 52242_._8_._peg_._204, 52242_._8_._peg_._205, 52242_._8_._peg_._1157, 52242_._8_._peg_._1824, 52242_._8_._peg_._1614, 52242_._8_._peg_._1676, 52242_._8_._peg_._1383, 52242_._8_._peg_._1204, 52242_._8_._peg_._2033, 52242_._8_._peg_._2127, 52242_._8_._peg_._2128, 52242_._8_._peg_._487, 52242_._8_._peg_._680, 52242_._8_._peg_._679, 52242_._8_._peg_._1939, 52242_._8_._peg_._841, 52242_._8_._peg_._2022, 52242_._8_._peg_._1834, 52242_._8_._peg_._1642, 52242_._8_._peg_._351

Subsystem: Purine metabolism